A KEGG organism pathway
Organism: Oryzias melastigma (Indian medaka) (Eukaryotes > Animals > Fishes > other Teleostei)
Derived from the reference map by orthology, which does not show that the pathway is active here.

Reaction sequence 1
1) Glycine => 5-Aminolevulinate. Succinyl-CoA + Glycine <=> 5-Aminolevulinate + CoA + CO2 (R00830, EC 2.3.1.37). Catalysed by 5-aminolevulinate synthase: alas1 (112144974), alas2 (112159540).
2) 5-Aminolevulinate => Porphobilinogen. 2 5-Aminolevulinate <=> Porphobilinogen + 2 H2O (R00036, EC 4.2.1.24). Catalysed by porphobilinogen synthase: alad (112136142).
3) Porphobilinogen => Hydroxymethylbilane. 4 Porphobilinogen + H2O <=> Hydroxymethylbilane + 4 Ammonia (R00084, EC 2.5.1.61). Catalysed by hydroxymethylbilane synthase: 112138452.
4) Hydroxymethylbilane => Uroporphyrinogen III. Hydroxymethylbilane <=> Uroporphyrinogen III + H2O (R03165, EC 4.2.1.75). Catalysed by uroporphyrinogen-III synthase: uros (112154419).
5) Uroporphyrinogen III => Coproporphyrinogen III. Uroporphyrinogen III <=> Coproporphyrinogen III + 4 CO2 (R03197, EC 4.1.1.37). Catalysed by uroporphyrinogen decarboxylase: urod (112147319).
6) Coproporphyrinogen III => Protoporphyrinogen IX. Coproporphyrinogen III + Oxygen <=> Protoporphyrinogen IX + 2 CO2 + 2 H2O (R03220, EC 1.3.3.3). Catalysed by coproporphyrinogen III oxidase: cpox (112150525).
7) Protoporphyrinogen IX => Protoporphyrin. Protoporphyrinogen IX + 3 Oxygen <=> Protoporphyrin + 3 Hydrogen peroxide (R03222, EC 1.3.3.4). Catalysed by protoporphyrinogen/coproporphyrinogen III oxidase: ppox (112139481).
8) Protoporphyrin => Heme. Protoporphyrin + Fe2+ <=> Heme + 2 H+ (R00310, EC 4.98.1.1). Catalysed by protoporphyrin/coproporphyrin ferrochelatase: fech (112144173).

Reaction sequence 2
1) L-Tryptophan => L-Formylkynurenine. L-Tryptophan + Oxygen <=> L-Formylkynurenine (R00678, EC 1.13.11.11, 1.13.11.52). Catalysed by tryptophan 2,3-dioxygenase: tdo2a (112139738); indoleamine 2,3-dioxygenase: ido1 (112147981), 112161927.
2) L-Formylkynurenine => L-Kynurenine. L-Formylkynurenine + H2O <=> Formate + L-Kynurenine (R01959, EC 3.5.1.9). Catalysed by arylformamidase: afmid (112137443).
3) L-Kynurenine => 3-Hydroxy-L-kynurenine. L-Kynurenine + Oxygen + NADPH + H+ <=> 3-Hydroxy-L-kynurenine + NADP+ + H2O (R01960, EC 1.14.13.9). Catalysed by kynurenine 3-monooxygenase: 112145326.
4) 3-Hydroxy-L-kynurenine => 3-Hydroxyanthranilate. 3-Hydroxy-L-kynurenine + H2O <=> 3-Hydroxyanthranilate + L-Alanine (R02668, EC 3.7.1.3). Catalysed by kynureninase: kynu (112160184).
5) 3-Hydroxyanthranilate => 2-Amino-3-carboxymuconate semialdehyde. 3-Hydroxyanthranilate + Oxygen <=> 2-Amino-3-carboxymuconate semialdehyde (R02665, EC 1.13.11.6). Catalysed by 3-hydroxyanthranilate 3,4-dioxygenase: haao (112161575).
6) 2-Amino-3-carboxymuconate semialdehyde => Quinolinate. Quinolinate + H2O <=> 2-Amino-3-carboxymuconate semialdehyde (R04293). Non-enzymatic.
7) Quinolinate => Nicotinate D-ribonucleotide. Nicotinate D-ribonucleotide + Diphosphate + CO2 <=> Quinolinate + 5-Phospho-alpha-D-ribose 1-diphosphate (R03348, EC 2.4.2.19). Catalysed by nicotinate-nucleotide pyrophosphorylase (carboxylating): 112157041.
8) Nicotinate D-ribonucleotide => Deamino-NAD+. ATP + Nicotinate D-ribonucleotide <=> Diphosphate + Deamino-NAD+ (R03005, EC 2.7.7.1, 2.7.7.18). Catalysed by nicotinamide mononucleotide adenylyltransferase: nmnat2 (112144366), 112147331, nmnat1 (112159825).
9) Deamino-NAD+ => NAD+. ATP + Deamino-NAD+ + L-Glutamine + H2O <=> AMP + Diphosphate + NAD+ + L-Glutamate (R00257, EC 6.3.5.1). Catalysed by NAD+ synthase (glutamine-hydrolysing): nadsyn1 (112152887).

Reaction sequence 3 (genes listed for only part of it)
1) 4-Hydroxybenzoate + all-trans-Polyprenyl diphosphate => 4-Hydroxy-3-polyprenylbenzoate. all-trans-Polyprenyl diphosphate + 4-Hydroxybenzoate <=> 4-Hydroxy-3-polyprenylbenzoate + Diphosphate (R05000, EC 2.5.1.39). Catalysed by 4-hydroxybenzoate polyprenyltransferase: coq2 (112147890).
2) 4-Hydroxy-3-polyprenylbenzoate => 3,4-Dihydroxy-5-polyprenylbenzoate. 4-Hydroxy-3-polyprenylbenzoate + 2 Reduced [2Fe-2S] ferredoxin + Oxygen + 2 H+ <=> 3,4-Dihydroxy-5-polyprenylbenzoate + 2 Oxidized [2Fe-2S] ferredoxin + H2O (R08770, EC 1.14.15.45). Catalysed by 4-hydroxy-3-polyprenylbenzoate 5-hydroxylase / 2-methoxy-6-polyprenylphenol 4-hydroxylase: coq6 (112146146).
3) 3,4-Dihydroxy-5-polyprenylbenzoate => 3-Methoxy-4-hydroxy-5-polyprenylbenzoate. 3,4-Dihydroxy-5-polyprenylbenzoate + S-Adenosyl-L-methionine <=> 3-Methoxy-4-hydroxy-5-polyprenylbenzoate + S-Adenosyl-L-homocysteine (R08771, EC 2.1.1.114). Catalysed by polyprenyldihydroxybenzoate methyltransferase / 3-demethylubiquinol 3-O-methyltransferase: coq3 (112144102).
4) 3-Methoxy-4-hydroxy-5-polyprenylbenzoate => 2-Polyprenyl-6-methoxyphenol. 3-Methoxy-4-hydroxy-5-polyprenylbenzoate <=> 2-Polyprenyl-6-methoxyphenol + CO2 (R08772, EC 4.1.1.130). Catalysed by 4-hydroxy-3-methoxy-5-polyprenylbenzoate decarboxylase: coq4 (112162882).
5) 2-Polyprenyl-6-methoxyphenol => 2-Methoxy-6-all-trans-polyprenyl-1,4-benzoquinol. 2-Polyprenyl-6-methoxyphenol + 2 Reduced [2Fe-2S] ferredoxin + Oxygen + 2 H+ <=> 2-Methoxy-6-all-trans-polyprenyl-1,4-benzoquinol + 2 Oxidized [2Fe-2S] ferredoxin + H2O (R13426, EC 1.14.15.46). Catalysed by 4-hydroxy-3-polyprenylbenzoate 5-hydroxylase / 2-methoxy-6-polyprenylphenol 4-hydroxylase: coq6.
6) 2-Methoxy-6-all-trans-polyprenyl-1,4-benzoquinol => 5-Methoxy-2-methyl-3-(all-trans-polyprenyl)benzene-1,4-diol. S-Adenosyl-L-methionine + 2-Methoxy-6-all-trans-polyprenyl-1,4-benzoquinol <=> S-Adenosyl-L-homocysteine + 5-Methoxy-2-methyl-3-(all-trans-polyprenyl)benzene-1,4-diol (R09737, EC 2.1.1.201). Catalysed by 2-methoxy-6-polyprenyl-1,4-benzoquinol methylase: 112140632, coq5 (112148710), 112148711.
7) 5-Methoxy-2-methyl-3-(all-trans-polyprenyl)benzene-1,4-diol => 2-Polyprenyl-3-methyl-6-methoxy-1,4-benzoquinone. Reaction R13456. No gene is listed for this step.
8) 2-Polyprenyl-3-methyl-6-methoxy-1,4-benzoquinone => 2-Polyprenyl-3-methyl-5-hydroxy-6-methoxy-1,4-benzoquinone. 2-Polyprenyl-3-methyl-6-methoxy-1,4-benzoquinone + NADH + Oxygen <=> 2-Polyprenyl-3-methyl-5-hydroxy-6-methoxy-1,4-benzoquinone + NAD+ + H2O (R13408, EC 1.14.13.253). Catalysed by 3-demethoxyubiquinone 3-hydroxylase (NADH): coq7 (112137626).
9) 2-Polyprenyl-3-methyl-5-hydroxy-6-methoxy-1,4-benzoquinone => Ubiquinone. 2-Polyprenyl-3-methyl-5-hydroxy-6-methoxy-1,4-benzoquinone + S-Adenosyl-L-methionine <=> Ubiquinone + S-Adenosyl-L-homocysteine (R08781, EC 2.1.1.64). Catalysed by polyprenyldihydroxybenzoate methyltransferase / 3-demethylubiquinol 3-O-methyltransferase: coq3.

Reaction sequence 4
1) IMP => N6-(1,2-Dicarboxyethyl)-AMP. GTP + IMP + L-Aspartate <=> GDP + Orthophosphate + N6-(1,2-Dicarboxyethyl)-AMP (R01135, EC 6.3.4.4). Catalysed by adenylosuccinate synthase: adss2l (112140585), adss1 (112142431), adss2 (112162129).
2) N6-(1,2-Dicarboxyethyl)-AMP => AMP. N6-(1,2-Dicarboxyethyl)-AMP <=> Fumarate + AMP (R01083, EC 4.3.2.2). Catalysed by adenylosuccinate lyase: adsl (112146303).
3) AMP => ADP. ATP + AMP <=> 2 ADP (R00127, EC 2.7.4.3). Catalysed by adenylate kinase: ak2 (112136960), ak7b (112142650), ak8 (112148937), ak4 (112150338), ak5 (112152209), 112157752, ak1 (112162759); adenylate kinase: ak6 (112137799); adenylate/nucleoside-diphosphate kinase: ak9 (112157771). Alternatively: Nucleoside triphosphate + AMP <=> NDP + ADP (R00333, EC 2.7.4.10). Catalysed by nucleoside-triphosphate--adenylate kinase: ak3 (112162823).
4) ADP => ATP. ATP + NDP <=> ADP + Nucleoside triphosphate (R00331, EC 2.7.4.6). Catalysed by nucleoside-diphosphate kinase: nme4 (112145872), nme3 (112147006), nme7 (112150469), nme6 (112158397), nme2b.1 (112162339); adenylate/nucleoside-diphosphate kinase: ak9.

Reaction sequence 5
1) UMP <=> UDP. ATP + UMP <=> ADP + UDP (R00158, EC 2.7.4.14). Catalysed by UMP-CMP kinase: cmpk1 (112144419); UMP-CMP kinase 2, mitochondrial: cmpk2 (112147681).
2) UDP <=> UTP. ATP + UDP <=> ADP + UTP (R00156, EC 2.7.4.6). Catalysed by nucleoside-diphosphate kinase: nme4, nme3, nme7, nme6, nme2b.1; adenylate/nucleoside-diphosphate kinase: ak9.
3) UTP => CTP. ATP + UTP + Ammonia <=> ADP + Orthophosphate + CTP (R00571, EC 6.3.4.2). Catalysed by CTP synthase: 112144066, ctps1a (112159635). Alternatively: ATP + UTP + L-Glutamine + H2O <=> ADP + Orthophosphate + CTP + L-Glutamate (R00573, EC 6.3.4.2). Catalysed by CTP synthase: 112144066, ctps1a.
4) CTP <=> CDP. ATP + CDP <=> ADP + CTP (R00570, EC 2.7.4.6). Catalysed by nucleoside-diphosphate kinase: nme4, nme3, nme7, nme6, nme2b.1; adenylate/nucleoside-diphosphate kinase: ak9.

Reaction sequence 6
1) Tetrahydrofolate => 5,10-Methylenetetrahydrofolate. 5,10-Methylenetetrahydrofolate + Glycine + H2O <=> Tetrahydrofolate + L-Serine (R00945, EC 2.1.2.1). Catalysed by glycine hydroxymethyltransferase: shmt2 (112145196), shmt1 (112145982), 112159621.
2) 5,10-Methylenetetrahydrofolate <=> 5,10-Methenyltetrahydrofolate. 5,10-Methylenetetrahydrofolate + NADP+ <=> 5,10-Methenyltetrahydrofolate + NADPH (R01220, EC 1.5.1.5). Catalysed by methylenetetrahydrofolate dehydrogenase (NADP+) / methenyltetrahydrofolate cyclohydrolase / formyltetrahydrofolate synthetase: mthfd1b (112144482). Alternatively: 5,10-Methylenetetrahydrofolate + NAD+ <=> 5,10-Methenyltetrahydrofolate + NADH (R01218, EC 1.5.1.15). Catalysed by methylenetetrahydrofolate dehydrogenase(NAD+) / 5,10-methenyltetrahydrofolate cyclohydrolase: mthfd2 (112148134), mthfd2l (112148901).
3) 5,10-Methenyltetrahydrofolate <=> 10-Formyltetrahydrofolate. 5,10-Methenyltetrahydrofolate + H2O <=> 10-Formyltetrahydrofolate + H+ (R01655, EC 3.5.4.9). Catalysed by methylenetetrahydrofolate dehydrogenase (NADP+) / methenyltetrahydrofolate cyclohydrolase / formyltetrahydrofolate synthetase: mthfd1b; methylenetetrahydrofolate dehydrogenase(NAD+) / 5,10-methenyltetrahydrofolate cyclohydrolase: mthfd2, mthfd2l.
4) 10-Formyltetrahydrofolate => Tetrahydrofolate. Tetrahydrofolate + Formate + ATP <=> ADP + Orthophosphate + 10-Formyltetrahydrofolate (R00943, EC 6.3.4.3). Catalysed by methylenetetrahydrofolate dehydrogenase (NADP+) / methenyltetrahydrofolate cyclohydrolase / formyltetrahydrofolate synthetase: mthfd1b; monofunctional C1-tetrahydrofolate synthase, mitochondrial: mthfd1l (112158276).

Reaction sequence 7
1) Pantothenate => D-4'-Phosphopantothenate. ATP + Pantothenate <=> ADP + D-4'-Phosphopantothenate (R03018, EC 2.7.1.33). Catalysed by type II pantothenate kinase: pank2 (112143457), pank1a (112161770).
2) D-4'-Phosphopantothenate => (R)-4'-Phosphopantothenoyl-L-cysteine. ATP + D-4'-Phosphopantothenate + L-Cysteine <=> AMP + Diphosphate + (R)-4'-Phosphopantothenoyl-L-cysteine (R04230, EC 6.3.2.51). Catalysed by phosphopantothenate---cysteine ligase (ATP): ppcs (112144767).
3) (R)-4'-Phosphopantothenoyl-L-cysteine => Pantetheine 4'-phosphate. (R)-4'-Phosphopantothenoyl-L-cysteine <=> Pantetheine 4'-phosphate + CO2 (R03269, EC 4.1.1.36). Catalysed by phosphopantothenoylcysteine decarboxylase: ppcdc (112152160).
4) Pantetheine 4'-phosphate => Dephospho-CoA. ATP + Pantetheine 4'-phosphate <=> Diphosphate + Dephospho-CoA (R03035, EC 2.7.7.3). Catalysed by phosphopantetheine adenylyltransferase / dephospho-CoA kinase: coasy (112154027).
5) Dephospho-CoA => CoA. ATP + Dephospho-CoA <=> ADP + CoA (R00130, EC 2.7.1.24). Catalysed by dephospho-CoA kinase: dcakd (112154030); phosphopantetheine adenylyltransferase / dephospho-CoA kinase: coasy.

Reaction sequence 8
1) GTP => (8S)-3',8-Cyclo-7,8-dihydroguanosine 5'-triphosphate. GTP + S-Adenosyl-L-methionine + Reduced acceptor <=> (8S)-3',8-Cyclo-7,8-dihydroguanosine 5'-triphosphate + 5'-Deoxyadenosine + L-Methionine + Acceptor (R09394, EC 4.1.99.22). Catalysed by GTP 3',8-cyclase / cyclic pyranopterin monophosphate synthase: mocs1 (112141433).
2) (8S)-3',8-Cyclo-7,8-dihydroguanosine 5'-triphosphate => Precursor Z. (8S)-3',8-Cyclo-7,8-dihydroguanosine 5'-triphosphate + H2O <=> Precursor Z + Diphosphate (R11372, EC 4.6.1.17). Catalysed by GTP 3',8-cyclase / cyclic pyranopterin monophosphate synthase: mocs1.
3) Precursor Z => Molybdopterin. Precursor Z + 2 Thiocarboxy-[sulfur-carrier protein] <=> Molybdopterin + 2 Sulfur-carrier protein (R09395, EC 2.8.1.12). Catalysed by molybdopterin synthase catalytic subunit: 112163019.
4) Molybdopterin => Adenylated molybdopterin. ATP + Molybdopterin <=> Diphosphate + Adenylated molybdopterin (R09726, EC 2.7.7.75). Catalysed by gephyrin: 112144242, gphnb (112157777).
5) Adenylated molybdopterin => Molybdoenzyme molybdenum cofactor. Adenylated molybdopterin + Molybdate <=> Molybdoenzyme molybdenum cofactor + AMP + H2O (R09735, EC 2.10.1.1). Catalysed by gephyrin: 112144242, gphnb.

Reaction sequence 9
1) Octanoyl-[acp] => [Glycine cleavage system H]-N6-octanoyl-L-lysine. Octanoyl-[acp] + Glycine cleavage system H <=> [Glycine cleavage system H]-N6-octanoyl-L-lysine + Acyl-carrier protein (R12428, EC 2.3.1.181). Catalysed by lipoyl(octanoyl) transferase 2: lipt2 (112149294).
2) [Glycine cleavage system H]-N6-octanoyl-L-lysine => Dihydrolipoylprotein. [Glycine cleavage system H]-N6-octanoyl-L-lysine + [Fe-S] cluster scaffold protein carrying a [4Fe-4S]2+ cluster + 2 S-Adenosyl-L-methionine + 2 Reduced [2Fe-2S] ferredoxin + 8 H+ <=> Dihydrolipoylprotein + [Fe-S] cluster scaffold protein + 2 Hydrogen sulfide + 4 Fe2+ + 2 L-Methionine + 2 5'-Deoxyadenosine + 2 Oxidized [2Fe-2S] ferredoxin (R12424, EC 2.8.1.8). Catalysed by lipoyl synthase: lias (112157440).
3) Dihydrolipoylprotein => Enzyme N6-(dihydrolipoyl)lysine. Dihydrolipoylprotein + Lipoyl-carrier protein E2 <=> Glycine cleavage system H + Enzyme N6-(dihydrolipoyl)lysine (R12432, EC 2.3.1.204). Catalysed by lipoyltransferase 1: lipt1 (112156808).

Reaction sequence 10
1) L-Glutamate => gamma-L-Glutamyl-L-cysteine. ATP + L-Glutamate + L-Cysteine <=> ADP + Orthophosphate + gamma-L-Glutamyl-L-cysteine (R00894, EC 6.3.2.2). Catalysed by glutamate---cysteine ligase catalytic subunit: gclc (112161637); glutamate---cysteine ligase regulatory subunit: gclm (112150751).
2) gamma-L-Glutamyl-L-cysteine => Glutathione. ATP + gamma-L-Glutamyl-L-cysteine + Glycine <=> ADP + Orthophosphate + Glutathione (R00497, EC 6.3.2.3). Catalysed by glutathione synthase: gss (112159325).

Reaction sequence 11 (genes listed for only part of it)
1) D-Glucose 1-phosphate => UDP-glucose. UTP + D-Glucose 1-phosphate <=> Diphosphate + UDP-glucose (R00289, EC 2.7.7.9). Catalysed by UTP--glucose-1-phosphate uridylyltransferase: 112157008, ugp2b (112162051).
2) UDP-glucose => UDP-glucuronate. UDP-glucose + H2O + 2 NAD+ <=> UDP-glucuronate + 2 NADH + 2 H+ (R00286, EC 1.1.1.22). Catalysed by UDPglucose 6-dehydrogenase: ugdh (112157439).
3) UDP-glucuronate => beta-D-Glucuronoside. UDP-glucuronate + ROH <=> UDP + beta-D-Glucuronoside (R01383, EC 2.4.1.17). Catalysed by glucuronosyltransferase: 112138589, 112139013, 112139015, 112139429, 112139434, 112139439, 112139455, 112140536, 112141786, 112141787, 112147337, 112148014, 112154581, 112155322, ugt5g1 (112156476), 112160318, 112160570, 112160571, 112160708, 112160709, 112160710, 112160960, 118597884.
4) beta-D-Glucuronoside => D-Glucuronate. H2O + beta-D-Glucuronoside <=> D-Glucuronate + Alcohol (R01478, EC 3.2.1.31). Catalysed by beta-glucuronidase: gusb (112142373).
5) D-Glucuronate => L-Gulonate. L-Gulonate + NADP+ <=> D-Glucuronate + NADPH + H+ (R01481, EC 1.1.1.2). Catalysed by alcohol dehydrogenase (NADP+): akr1a1a (112148243), akr1a1b (112150478).
6) L-Gulonate => L-Gulono-1,4-lactone. L-Gulono-1,4-lactone + H2O <=> L-Gulonate (R02933, EC 3.1.1.17). Catalysed by gluconolactonase: rgn (112142203).
7) L-Gulono-1,4-lactone => Ascorbate. Reaction R03184 then R00647 or R10053. No gene is listed for this step.

Reaction sequence 12
1) L-Glutamine => Carbamoyl phosphate. 2 ATP + L-Glutamine + HCO3- + H2O <=> 2 ADP + Orthophosphate + L-Glutamate + Carbamoyl phosphate (R00575, EC 6.3.5.5). Catalysed by carbamoyl-phosphate synthase / aspartate carbamoyltransferase / dihydroorotase: cad (112157887).
2) Carbamoyl phosphate => N-Carbamoyl-L-aspartate. Carbamoyl phosphate + L-Aspartate <=> Orthophosphate + N-Carbamoyl-L-aspartate (R01397, EC 2.1.3.2). Catalysed by carbamoyl-phosphate synthase / aspartate carbamoyltransferase / dihydroorotase: cad.
3) N-Carbamoyl-L-aspartate => (S)-Dihydroorotate. (S)-Dihydroorotate + H2O <=> N-Carbamoyl-L-aspartate (R01993, EC 3.5.2.3). Catalysed by carbamoyl-phosphate synthase / aspartate carbamoyltransferase / dihydroorotase: cad.
4) (S)-Dihydroorotate => Orotate. (S)-Dihydroorotate + Quinone <=> Orotate + Hydroquinone (R01868, EC 1.3.5.2). Catalysed by dihydroorotate dehydrogenase: dhodh (112161143).
5) Orotate + 5-Phospho-alpha-D-ribose 1-diphosphate => Orotidine 5'-phosphate. Orotidine 5'-phosphate + Diphosphate <=> Orotate + 5-Phospho-alpha-D-ribose 1-diphosphate (R01870, EC 2.4.2.10). Catalysed by uridine monophosphate synthetase: umps (112154942).
6) Orotidine 5'-phosphate => UMP. Orotidine 5'-phosphate <=> UMP + CO2 (R00965, EC 4.1.1.23). Catalysed by uridine monophosphate synthetase: umps.

Reaction sequence 13 (genes listed for only part of it)
1) L-Glutamyl-tRNA(Glu) => (S)-4-Amino-5-oxopentanoate. Reaction R04109. No gene is listed for this step.
2) (S)-4-Amino-5-oxopentanoate => 5-Aminolevulinate. Reaction R02272. No gene is listed for this step.
3) 5-Aminolevulinate => Porphobilinogen. Reaction R00036 (alad), as in step 2 of reaction sequence 1.
4) Porphobilinogen => Hydroxymethylbilane. Reaction R00084 (112138452), as in step 3 of reaction sequence 1.
5) Hydroxymethylbilane => Uroporphyrinogen III. Reaction R03165 (uros), as in step 4 of reaction sequence 1.
6) Uroporphyrinogen III => Coproporphyrinogen III. Reaction R03197 (urod), as in step 5 of reaction sequence 1.
7) Coproporphyrinogen III => Coproporphyrin III. Coproporphyrinogen III + 3 Oxygen <=> Coproporphyrin III + 3 Hydrogen peroxide (R04178, EC 1.3.3.15). Catalysed by protoporphyrinogen/coproporphyrinogen III oxidase: ppox.
8) Coproporphyrin III => Fe-coproporphyrin III. Fe-coproporphyrin III + 2 H+ <=> Coproporphyrin III + Fe2+ (R11329, EC 4.99.1.9). Catalysed by protoporphyrin/coproporphyrin ferrochelatase: fech.
9) Fe-coproporphyrin III => Heme. Reaction R11522. No gene is listed for this step.

Reaction sequence 14 (genes listed for only part of it)
1) L-Aspartate => Iminoaspartate. L-Aspartate + NAD+ <=> Iminoaspartate + NADH + H+ (R07410, EC 1.4.1.21). Catalysed by aspartate dehydrogenase: aspdh (112146380). Alternatively: L-Aspartate + NADP+ <=> Iminoaspartate + NADPH + H+ (R07407, EC 1.4.1.21). Catalysed by aspartate dehydrogenase: aspdh.
2) Iminoaspartate => Quinolinate. Reaction R04292. No gene is listed for this step.
3) Quinolinate => Nicotinate D-ribonucleotide. Reaction R03348 (112157041), as in step 7 of reaction sequence 2.
4) Nicotinate D-ribonucleotide => Deamino-NAD+. Reaction R03005 (nmnat2, 112147331, nmnat1), as in step 8 of reaction sequence 2.
5) Deamino-NAD+ => NAD+. Reaction R00257 (nadsyn1), as in step 9 of reaction sequence 2.

Reaction sequence 15
1) Octanoyl-[acp] => [Lipoyl-carrier protein E2]-N6-octanoyl-L-lysine. Octanoyl-[acp] + Lipoyl-carrier protein E2 <=> [Lipoyl-carrier protein E2]-N6-octanoyl-L-lysine + Acyl-carrier protein (R12427, EC 2.3.1.181). Catalysed by lipoyltransferase 1: lipt1.
2) [Lipoyl-carrier protein E2]-N6-octanoyl-L-lysine => Enzyme N6-(dihydrolipoyl)lysine. [Lipoyl-carrier protein E2]-N6-octanoyl-L-lysine + [Fe-S] cluster scaffold protein carrying a [4Fe-4S]2+ cluster + 2 S-Adenosyl-L-methionine + 2 Reduced [2Fe-2S] ferredoxin + 8 H+ <=> Enzyme N6-(dihydrolipoyl)lysine + [Fe-S] cluster scaffold protein + 2 Hydrogen sulfide + 4 Fe2+ + 2 L-Methionine + 2 5'-Deoxyadenosine + 2 Oxidized [2Fe-2S] ferredoxin (R12423, EC 2.8.1.8). Catalysed by lipoyl synthase: lias.
3) From the substrate of step 1: Octanoyl-[acp] => [Glycine cleavage system H]-N6-octanoyl-L-lysine. Reaction R12428 (lipt2), as in step 1 of reaction sequence 9.
4) [Glycine cleavage system H]-N6-octanoyl-L-lysine => Dihydrolipoylprotein. Reaction R12424 (lias), as in step 2 of reaction sequence 9.

Further reactions
- L-Glutamate => L-Glutamyl-tRNA(Glu). tRNA(Glu) + L-Glutamate + ATP <=> L-Glutamyl-tRNA(Glu) + Diphosphate + AMP (R05578, EC 6.1.1.17). Catalysed by glutamyl-tRNA synthetase: ears2 (112137548); bifunctional glutamyl/prolyl-tRNA synthetase: eprs1 (112161148).
- Malonyl-[acp] methyl ester => 3-Ketoglutaryl-[acp] methyl ester. Malonyl-[acp] methyl ester + Malonyl-[acyl-carrier protein] <=> 3-Ketoglutaryl-[acp] methyl ester + CO2 + Acyl-carrier protein (R10115, EC 2.3.1.179). Catalysed by 3-oxoacyl-[acyl-carrier-protein] synthase II: oxsm (112160958).
- Glutaryl-[acp] methyl ester => 3-Ketopimeloyl-[acp] methyl ester. Glutaryl-[acp] methyl ester + Malonyl-[acyl-carrier protein] <=> 3-Ketopimeloyl-[acp] methyl ester + CO2 + Acyl-carrier protein (R10119, EC 2.3.1.179). Catalysed by 3-oxoacyl-[acyl-carrier-protein] synthase II: oxsm.
- Riboflavin => FMN. ATP + Riboflavin <=> ADP + FMN (R00549, EC 2.7.1.26). Catalysed by riboflavin kinase: rfk (112148851).
- FMN => FAD. ATP + FMN <=> Diphosphate + FAD (R00161, EC 2.7.7.2). Catalysed by FAD synthetase: flad1 (112144048).
- 5-Methoxy-2-methyl-3-(all-trans-polyprenyl)benzene-1,4-diol => 3-Demethylubiquinol. 5-Methoxy-2-methyl-3-(all-trans-polyprenyl)benzene-1,4-diol + Reduced acceptor + Oxygen <=> 3-Demethylubiquinol + Acceptor + H2O (R12067, EC 1.14.99.60). Catalysed by 3-demethoxyubiquinol 3-hydroxylase: coq7.
- Cob(II)yrinate a,c diamide => Adenosyl cobyrinate a,c diamide. 2 ATP + 2 Cob(II)yrinate a,c diamide + [Reduced NADPH---hemoprotein reductase] <=> 2 Triphosphate + 2 Adenosyl cobyrinate a,c diamide + [Oxidized NADPH---hemoprotein reductase] (R12184, EC 2.5.1.17). Catalysed by cob(I)alamin adenosyltransferase: mmab (112148217).
- D-Fructose 6-phosphate => D-Mannose 6-phosphate. D-Mannose 6-phosphate <=> D-Fructose 6-phosphate (R00772, EC 5.3.1.8). Catalysed by mannose-6-phosphate isomerase: mpi (112141246).
- D-Mannose 6-phosphate <=> D-Mannose 1-phosphate (R01818, EC 5.4.2.8). Catalysed by phosphomannomutase: pmm1 (112145920), pmm2 (112157072).
- D-Mannose 1-phosphate => GDP-mannose. GTP + D-Mannose 1-phosphate <=> Diphosphate + GDP-mannose (R00885, EC 2.7.7.13). Catalysed by mannose-1-phosphate guanylyltransferase: gmppb (112152003), gmppaa (112155550).
- Dihydropteroate => Dihydrofolate. ATP + Dihydropteroate + L-Glutamate <=> ADP + Orthophosphate + Dihydrofolate (R02237, EC 6.3.2.17). Catalysed by folylpolyglutamate synthase: fpgs (112144168).
- Dihydrofolate <=> Tetrahydrofolate. Tetrahydrofolate + NAD+ <=> Dihydrofolate + NADH + H+ (R00936, EC 1.5.1.3). Catalysed by dihydrofolate reductase: dhfr (112137767), zgc:153031 (112152093).
- Dihydrofolate <=> Tetrahydrofolate. Tetrahydrofolate + NADP+ <=> Dihydrofolate + NADPH + H+ (R00939, EC 1.5.1.3). Catalysed by dihydrofolate reductase: dhfr, zgc:153031.
- 2-Oxo-3-hydroxy-4-phosphobutanoate <=> O-Phospho-4-hydroxy-L-threonine. O-Phospho-4-hydroxy-L-threonine + 2-Oxoglutarate <=> 2-Oxo-3-hydroxy-4-phosphobutanoate + L-Glutamate (R05085, EC 2.6.1.52). Catalysed by phosphoserine aminotransferase: psat1 (112148331).
- Pyridoxine phosphate => Pyridoxal phosphate. Pyridoxine phosphate + Oxygen <=> Hydrogen peroxide + Pyridoxal phosphate (R00278, EC 1.4.3.5). Catalysed by pyridoxamine 5'-phosphate oxidase: pnpo (112154412).
- Thiamin monophosphate => Thiamine. Thiamin monophosphate + H2O <=> Thiamine + Orthophosphate (R02135, EC 3.1.3.1). Catalysed by alkaline phosphatase: alpl (112144712), alp3 (112149589), alpi.1 (112150943), 112150944.
- Thiamine => Thiamin diphosphate. ATP + Thiamine <=> AMP + Thiamin diphosphate (R00619, EC 2.7.6.2). Catalysed by thiamine pyrophosphokinase: tpk1 (112151289).
- L-Valine <=> 3-Methyl-2-oxobutanoic acid. L-Valine + 2-Oxoglutarate <=> 3-Methyl-2-oxobutanoic acid + L-Glutamate (R01214, EC 2.6.1.42). Catalysed by branched-chain amino acid aminotransferase: bcat2 (112146039).
- 3-Aminopropanal => beta-Alanine. 3-Aminopropanal + NAD+ + H2O <=> beta-Alanine + NADH + H+ (R00904, EC 1.2.1.3). Catalysed by aldehyde dehydrogenase (NAD+): 112136362, aldh3a2b (112142944), 112151135, aldh16a1 (112158023).
- 7,8-Dihydroneopterin 3'-triphosphate => 7,8-Dihydroneopterin. 7,8-Dihydroneopterin 3'-triphosphate + 3 H2O <=> 7,8-Dihydroneopterin + 3 Orthophosphate (R04620, EC 3.1.3.1). Catalysed by alkaline phosphatase: alpl, alp3, alpi.1, 112150944.
- Phylloquinol => Vitamin K1 epoxide. Gla protein + Vitamin K1 epoxide + H2O <=> Gla protein precursor + Phylloquinol + CO2 + Oxygen (R05144, EC 4.1.1.90). Catalysed by vitamin K-dependent gamma-carboxylase: ggcx (112163202).
- Vitamin K1 epoxide => Phylloquinone. Phylloquinone + Oxidized dithiothreitol + H2O <=> Vitamin K1 epoxide + Dithiothreitol (R03511, EC 1.17.4.4). Catalysed by vitamin-K-epoxide reductase (warfarin-sensitive): vkorc1l1 (112142385), vkorc1 (112154204).
- Phylloquinone => Phylloquinol. Phylloquinone + NADH + H+ <=> Phylloquinol + NAD+ (R03816, EC 1.6.5.2). Catalysed by NAD(P)H dehydrogenase (quinone): 112154808, 112154838.
- Heme => Heme O. Heme + H2O + trans,trans-Farnesyl diphosphate <=> Heme O + Diphosphate (R07411, EC 2.5.1.141). Catalysed by heme o synthase: cox10 (112154035).
- Heme O => Heme A. Heme O + H2O + 2 Acceptor <=> Heme A + 2 Reduced acceptor (R07412, EC 1.17.99.9). Catalysed by heme a synthase: cox15 (112161709).
- GTP => 7,8-Dihydroneopterin 3'-triphosphate. GTP + H2O <=> 7,8-Dihydroneopterin 3'-triphosphate + Formate (R00424, EC 3.5.4.16). Catalysed by GTP cyclohydrolase IA: gch1 (112138622), gch2 (112154463).
- 7,8-Dihydroneopterin 3'-triphosphate => 6-Pyruvoyltetrahydropterin. 7,8-Dihydroneopterin 3'-triphosphate <=> 6-Pyruvoyltetrahydropterin + Triphosphate (R04286, EC 4.2.3.12). Catalysed by 6-pyruvoyltetrahydropterin/6-carboxytetrahydropterin synthase: pts (112153842).
- 6-Pyruvoyltetrahydropterin => Tetrahydrobiopterin. Tetrahydrobiopterin + 2 NADP+ <=> 6-Pyruvoyltetrahydropterin + 2 NADPH + 2 H+ (R08208, EC 1.1.1.153). Catalysed by sepiapterin reductase: spra (112140332).
- Menaquinol => 2,3-Epoxymenaquinone. 2,3-Epoxymenaquinone + Gla protein + H2O <=> Menaquinol + Gla protein precursor + CO2 + Oxygen (R09991, EC 4.1.1.90). Catalysed by vitamin K-dependent gamma-carboxylase: ggcx.
- 2,3-Epoxymenaquinone => Menaquinone. 2,3-Epoxymenaquinone + Dithiothreitol <=> Menaquinone + Oxidized dithiothreitol + H2O (R09992, EC 1.17.4.4). Catalysed by vitamin-K-epoxide reductase (warfarin-sensitive): vkorc1l1, vkorc1.
- Menaquinone => Menaquinol. Menaquinone + H+ + NADH <=> Menaquinol + NAD+ (R02964, EC 1.6.5.2). Catalysed by NAD(P)H dehydrogenase (quinone): 112154808, 112154838.
- NAD+ => NADP+. ATP + NAD+ <=> ADP + NADP+ (R00104, EC 2.7.1.23). Catalysed by NAD+ kinase: nadka (112138535), nadk2 (112140343), nadkb (112147846).
- Dihydrofolate <=> Folate. Dihydrofolate + NAD+ <=> Folate + NADH + H+ (R02235, EC 1.5.1.3). Catalysed by dihydrofolate reductase: dhfr, zgc:153031.
- Folate => Tetrahydrofolate. Tetrahydrofolate + 2 NAD+ <=> Folate + 2 NADH + 2 H+ (R00937, EC 1.5.1.3). Catalysed by dihydrofolate reductase: dhfr, zgc:153031.
- Tetrahydrofolate <=> THF-L-glutamate. ATP + Tetrahydrofolate + L-Glutamate <=> ADP + Orthophosphate + THF-L-glutamate (R00942, EC 6.3.2.17). Catalysed by folylpolyglutamate synthase: fpgs.
- Folate => Tetrahydrofolate. Tetrahydrofolate + 2 NADP+ <=> Folate + 2 NADPH + 2 H+ (R00940, EC 1.5.1.3). Catalysed by dihydrofolate reductase: dhfr, zgc:153031.
- Dihydrofolate <=> Folate. Dihydrofolate + NADP+ <=> Folate + NADPH + H+ (R02236, EC 1.5.1.3). Catalysed by dihydrofolate reductase: dhfr, zgc:153031.
- Enzyme N6-(dihydrolipoyl)lysine <=> Enzyme N6-(lipoyl)lysine. Enzyme N6-(dihydrolipoyl)lysine + NAD+ <=> Enzyme N6-(lipoyl)lysine + NADH + H+ (R07618, EC 1.8.1.4). Catalysed by dihydrolipoyl dehydrogenase: dldh (112141240).
- beta-Carotene => Retinal. beta-Carotene + Oxygen <=> 2 Retinal (R00032, EC 1.13.11.63). Catalysed by beta-carotene 15,15'-dioxygenase: bco1 (112151052), bco1l (112156770).
- Pyridoxal <=> Pyridoxal phosphate. Pyridoxal phosphate + H2O <=> Pyridoxal + Orthophosphate (R00173, EC 3.1.3.74). Catalysed by pyridoxal phosphatase: 112148098; pyridoxal phosphate phosphatase PHOSPHO2: phospho2 (112161176).
- Pyridoxal <=> Pyridoxal phosphate. ATP + Pyridoxal <=> ADP + Pyridoxal phosphate (R00174, EC 2.7.1.35). Catalysed by pyridoxine kinase: pdxkb (112138732), 112154750.
- L-Methionine => S-Adenosyl-L-methionine. Orthophosphate + Diphosphate + S-Adenosyl-L-methionine <=> ATP + L-Methionine + H2O (R00177, EC 2.5.1.6). Catalysed by S-adenosylmethionine synthetase: mat2b (112138672), mat2ab (112148396), 112154502, mat1a (112162227), mat2al (112162761), mat2aa (112163335).
- Nicotinate => Nicotinate D-ribonucleotide. Nicotinate D-ribonucleotide + Diphosphate + ADP + Orthophosphate <=> Nicotinate + 5-Phospho-alpha-D-ribose 1-diphosphate + ATP + H2O + H+ (R01724, EC 6.3.4.21). Catalysed by nicotinate phosphoribosyltransferase: naprt (112150369).
- Cob(I)alamin => Cobamide coenzyme. ATP + Cob(I)alamin <=> Triphosphate + Cobamide coenzyme (R01492, EC 2.5.1.17). Catalysed by cob(I)alamin adenosyltransferase: mmab.
- Pyridoxine <=> Pyridoxine phosphate. ATP + Pyridoxine <=> ADP + Pyridoxine phosphate (R01909, EC 2.7.1.35). Catalysed by pyridoxine kinase: pdxkb, 112154750.
- Pyridoxine <=> Pyridoxine phosphate. Pyridoxine + Orthophosphate <=> Pyridoxine phosphate + H2O (R01911, EC 3.1.3.74). Catalysed by pyridoxal phosphatase: 112148098; pyridoxal phosphate phosphatase PHOSPHO2: phospho2.
- Retinol <=> Retinal. Retinol + NAD+ <=> Retinal + NADH + H+ (R02124, EC 1.1.1.105). Catalysed by all-trans-retinol dehydrogenase (NAD+): 112151014.
- 3-(4-Hydroxyphenyl)pyruvate => Homogentisate. 3-(4-Hydroxyphenyl)pyruvate + Oxygen <=> Homogentisate + CO2 (R02521, EC 1.13.11.27). Catalysed by 4-hydroxyphenylpyruvate dioxygenase: 112142177, hpdb (112148495).
- L-Cysteine => [Enzyme]-S-sulfanylcysteine. [Enzyme]-cysteine + L-Cysteine <=> [Enzyme]-S-sulfanylcysteine + L-Alanine (R07460, EC 2.8.1.7). Catalysed by cysteine desulfurase: nfs1 (112139994).
- Retinol <=> Retinal. Retinol + NADP+ <=> Retinal + NADPH + H+ (R08379, EC 1.1.1.300). Catalysed by short-chain dehydrogenase/reductase 3: dhrs3b (112144521); retinol dehydrogenase 12: crdhl (112136602), rdh12 (112147772), rdh12l (112151630), si:ch211-107o10.3 (112152847); retinol dehydrogenase 13: 112154587.
- 7,8-Dihydrobiopterin => Tetrahydrobiopterin. Tetrahydrobiopterin + NADP+ <=> 7,8-Dihydrobiopterin + NADPH + H+ (R11765, EC 1.5.1.3). Catalysed by dihydrofolate reductase: dhfr, zgc:153031.
- THF-polyglutamate <=> THF-polyglutamate. ATP + THF-polyglutamate(n) + L-Glutamate <=> ADP + Orthophosphate + THF-polyglutamate(n+1) (R04241, EC 6.3.2.17). Catalysed by folylpolyglutamate synthase: fpgs.
- THF-polyglutamate => Tetrahydrofolate. THF-polyglutamate + (n-1) H2O <=> Tetrahydrofolate + (n-1) L-Glutamate (R04242, EC 3.4.19.9). Catalysed by gamma-glutamyl hydrolase: zgc:171566 (112145648), gghl (112148585), ggh (112151516).

The pathway described above: Biosynthesis of cofactors - Oryzias melastigma (Indian medaka)
KEGG pathway oml01240
Class: Pathway map

Modules complete in this genome
- Ubiquinone biosynthesis, eukaryotes, 4-hydroxybenzoate + polyprenyl-PP => ubiquinone (M00128)
- Adenine ribonucleotide biosynthesis, IMP => ADP,ATP (M00049)
- Pyrimidine ribonucleotide biosynthesis, UMP => UDP/UTP,CDP/CTP (M00052)
- C1-unit interconversion, eukaryotes (M00141)
- Glutathione biosynthesis, glutamate => glutathione (M00118)
- Coenzyme A biosynthesis, pantothenate => CoA (M00120)
- Heme biosynthesis, animals and fungi, glycine => heme (M00868)
- Tetrahydrobiopterin biosynthesis, GTP => BH4 (M00842)
- Lipoic acid biosynthesis, eukaryotes, octanoyl-ACP => dihydrolipoyl-H (M00882)
- Lipoic acid biosynthesis, animals and bacteria, octanoyl-ACP => dihydrolipoyl-H => dihydrolipoyl-E2 (M00883)
- Molybdenum cofactor biosynthesis, GTP => molybdenum cofactor (M00880)
- NAD biosynthesis, tryptophan => quinolinate => NAD (M00912)
